Lactobacillus helveticus strain MB2-1 (Tjmoutinho/Lactobacillus): Glycerophospholipid metabolism
Organism: Lactobacillus helveticus
9 reactions and 9 genes.
The model file names no subsystems; reactions are grouped by the subsystem or pathway that their identifiers have in BiGG, VMH, KEGG or MetaCyc, so a group may be only a fragment of its pathway.

1. sn-Glycero-3-phosphocholine glycerophosphohydrolase (rxn00758_c), EC 3.1.4.2, 3.1.4.46
   H2O + Glycerophosphocholine => H+ + Glycerol-3-phosphate + Choline  (cytosol)
   Genes: 1587_._23_._peg_._474 or 1587_._23_._peg_._475 or 1587_._23_._peg_._544

2. sn-Glycerol-3-phosphate:NADP+ 2-oxidoreductase (rxn00612_c), EC 1.1.1.94
   NADP + Glycerol-3-phosphate <=> NADPH + H+ + Glycerone-phosphate  (cytosol)
   Genes: 1587_._23_._peg_._750 or 1587_._23_._peg_._750

3. sn-Glycerol-3-phosphate:NAD+ 2-oxidoreductase (rxn00611_c), EC 1.1.1.8, 1.1.1.94
   NAD + Glycerol-3-phosphate <=> NADH + H+ + Glycerone-phosphate  (cytosol)
   Genes: 1587_._23_._peg_._750 or 1587_._23_._peg_._750

4. Acyl-CoA:glycerone-phosphate O-acyltransferase (rxn05919_c), EC 2.3.1.42
   Glycerone-phosphate + Acyl-CoA <=> CoA + Acylglycerone phosphate  (cytosol)
   Genes: 1587_._23_._peg_._1585

5. sn-Glycero-3-phosphoethanolamine glycerophosphohydrolase (rxn01073_c), EC 3.1.4.2, 3.1.4.46
   H2O + Glycerophosphoethanolamine <=> H+ + Glycerol-3-phosphate + Aminoethanol  (cytosol)
   Genes: 1587_._23_._peg_._474 or 1587_._23_._peg_._475 or 1587_._23_._peg_._544

6. CTP:sn-glycerol-3-phosphate cytidylyltransferase (rxn00621_c), EC 2.7.7.39
   CTP + Glycerol-3-phosphate <=> PPi + CDPglycerol  (cytosol)
   Genes: 1587_._23_._peg_._562

7. ethanolamine ammonia-lyase (acetaldehyde-forming) (rxn00539_c), EC 4.3.1.7
   Aminoethanol <=> NH3 + Acetaldehyde  (cytosol)
   Genes: 1587_._23_._peg_._2358

8. ATP:choline phosphotransferase (rxn00751_c), EC 2.7.1.32
   ATP + Choline <=> ADP + H+ + Phosphocholine  (cytosol)
   Genes: 1587_._23_._peg_._1431

9. CTP:ethanolamine-phosphate cytidylyltransferase (rxn01479_c), EC 2.7.7.14
   CTP + Phosphoethanolamine <=> PPi + CDPethanolamine  (cytosol)
   Genes: 1587_._23_._peg_._1923

Genes: 1587_._23_._peg_._2358, 1587_._23_._peg_._750, 1587_._23_._peg_._474, 1587_._23_._peg_._475, 1587_._23_._peg_._544, 1587_._23_._peg_._1923, 1587_._23_._peg_._1431, 1587_._23_._peg_._1585, 1587_._23_._peg_._562